Nucleotide Salvage Pathways in Lactococcus lactis
Subsystem of iNF518 (Fxe/biomodels), a genome-scale metabolic model of Lactococcus lactis. It holds 27 reactions and 9 genes.

- Deoxyadenosine + H2O + H -> Deoxyinosine + Ammonium in the cytoplasm. Deoxyadenosine deaminase (EC 3.5.4.4), encoded by llmg_0299.
- Deoxyinosine + Phosphate <-> 2 Deoxy D ribose 1 phosphate + Hypoxanthine in the cytoplasm. purine nucleoside phosphorylase Deoxyinosine (EC 2.4.2.1, 2.4.2.4), encoded by llmg_1599.
- Deoxyuridine + Phosphate <-> 2 Deoxy D ribose 1 phosphate + Uracil in the cytoplasm. purine nucleoside phosphatase deoxyuridine (EC 2.4.2.1, 2.4.2.2, 2.4.2.3), encoded by llmg_1720.
- Deoxyadenosine + Phosphate <-> 2 Deoxy D ribose 1 phosphate + Adenine in the cytoplasm. purine nucleoside phosphorylase Deoxyadenosine (EC 2.4.2.1), encoded by llmg_1599.
- Deoxyguanosine + Phosphate <-> 2 Deoxy D ribose 1 phosphate + Guanine in the cytoplasm. purine nucleoside phosphorylase Deoxyguanosine (EC 2.4.2.1, 2.4.2.4), encoded by llmg_1599.
- Guanosine + Phosphate <-> Guanine + alpha D Ribose 1 phosphate in the cytoplasm. purine nucleoside phosphorylase Guanosine (EC 2.4.2.1, 2.4.2.15), encoded by llmg_1599.
- Adenosine + Phosphate <-> Adenine + alpha D Ribose 1 phosphate in the cytoplasm. purine nucleoside phosphorylase Adenosine (EC 2.4.2.1), encoded by llmg_1599.
- Inosine + Phosphate <-> Hypoxanthine + alpha D Ribose 1 phosphate in the cytoplasm. purine nucleoside phosphorylase Inosine (EC 2.4.2.1, 2.4.2.15), encoded by llmg_1599.
- Phosphate + Xanthosine <-> alpha D Ribose 1 phosphate + Xanthine in the cytoplasm. purine nucleoside phosphorylase Xanthosine (EC 2.4.2.-, 2.4.2.1), encoded by llmg_1599.
- ATP + Deoxyuridine -> ADP + dUMP + H in the cytoplasm. deoxyuridine kinase ATPDeoxyuridine (EC 2.7.1.145, 2.7.1.21), encoded by llmg_0555.
- ATP + GDP <-> ADP + GTP in the cytoplasm. nucleoside diphosphate kinase ATPGDP (EC 2.7.4.6), encoded by llmg_1119.
- ATP + UDP <-> ADP + UTP in the cytoplasm. nucleoside diphosphate kinase ATPUDP (EC 2.7.4.6), no gene assigned.
- Reduced_thioredoxin + UTP -> dUTP + H2O + Oxidized_thioredoxin in the cytoplasm. ribonucleoside triphosphate reductase UTP (EC 1.17.4.2), encoded by llmg_1542 or llmg_0281.
- ATP + dUDP <-> ADP + dUTP in the cytoplasm. nucleoside diphosphate kinase ATPdUDP (EC 2.7.4.6), no gene assigned.
- ATP + CDP <-> ADP + CTP in the cytoplasm. nucleoside diphosphate kinase ATPCDP (EC 2.7.4.6), encoded by llmg_1119.
- CTP + Reduced_thioredoxin -> dCTP + H2O + Oxidized_thioredoxin in the cytoplasm. ribonucleoside triphosphate reductase CTP (EC 1.17.4.2), encoded by llmg_1542 or llmg_0281.
- ATP + dCDP <-> ADP + dCTP in the cytoplasm. nucleoside diphosphate kinase ATPdCDP (EC 2.7.4.6), no gene assigned.
- ATP + dTDP <-> ADP + dTTP in the cytoplasm. nucleoside diphosphate kinase ATPdTDP (EC 2.7.4.6), no gene assigned.
- ADP + Reduced_thioredoxin -> dADP + H2O + Oxidized_thioredoxin in the cytoplasm. ribonucleoside diphosphate reductase ADP (EC 1.17.4.1), encoded by llmg_1543 and llmg_1544.
- ATP + dADP <-> ADP + dATP in the cytoplasm. nucleoside diphosphate kinase ATPdADP (EC 2.7.4.6), no gene assigned.
- GDP + Reduced_thioredoxin -> dGDP + H2O + Oxidized_thioredoxin in the cytoplasm. ribonucleoside diphosphate reductase GDP (EC 1.17.4.1), encoded by llmg_1543 and llmg_1544.
- ATP + dGDP <-> ADP + dGTP in the cytoplasm. nucleoside diphosphate kinase ATPdGDP (EC 2.7.4.6), no gene assigned.
- CDP + Reduced_thioredoxin -> dCDP + H2O + Oxidized_thioredoxin in the cytoplasm. ribonucleoside diphosphate reductase CDP (EC 1.17.4.1), encoded by llmg_1543 and llmg_1544.
- Reduced_thioredoxin + UDP -> dUDP + H2O + Oxidized_thioredoxin in the cytoplasm. ribonucleoside diphosphate reductase UDP (EC 1.17.4.1), encoded by llmg_1543 and llmg_1544.
- ATP + Reduced_thioredoxin -> dATP + H2O + Oxidized_thioredoxin in the cytoplasm. ribonucleoside triphosphate reductase ATP (EC 1.17.4.2), encoded by llmg_1542 or llmg_0281.
- GTP + Reduced_thioredoxin -> dGTP + H2O + Oxidized_thioredoxin in the cytoplasm. ribonucleoside triphosphate reductase GTP (EC 1.17.4.2), encoded by llmg_1542 or llmg_0281.
- ATP + Thymidine -> ADP + dTMP + H in the cytoplasm. thymidine kinase ATPthymidine (EC 2.7.1.145, 2.7.1.21), encoded by llmg_0555.